Glycerophospholipid metabolism in Yersinia kristensenii ATCC 33638 (part 2 of 2)
Subsystem of AGORA2 Yersinia kristensenii ATCC 33638, a genome-scale metabolic model of Yersinia kristensenii ATCC 33638, version 2.01. It holds 191 reactions and 37 genes.

97. anteisoheptadecanoyl-phosphatidate cytidylyltransferase, EC 2.7.7.41
   CTP + proton + 1,2-dianteisoheptadecanoyl-sn-glycerol 3-phosphate (14-methyl-hexadecanoyl, anteiso-C17) => CDP-1,2-dianteisoheptadecanoylglycerol (14-methyl-hexadecanoyl, anteiso-C17) + Diphosphate  (cytosol)
   Genes: g.2094.peg.2873
   MetaNetX MNXR80502

98. anteisoheptadecanoyl-CDPdiacylglycerolsn-glycerol-3-phosphate 3-phosphatidyltransferase, EC 2.7.8.5
   CDP-1,2-dianteisoheptadecanoylglycerol (14-methyl-hexadecanoyl, anteiso-C17) + Glycerol 3-phosphate => CMP + proton + Phosphatidylglycerophosphate (14-methyl-hexadecanoyl, anteiso-C17)  (cytosol)
   Genes: g.2094.peg.3693
   MetaNetX MNXR28717

99. anteisoheptadecanoyl-Phosphatidylglycerophosphate phosphohydrolase, EC 3.1.3.27
   Water + Phosphatidylglycerophosphate (14-methyl-hexadecanoyl, anteiso-C17) => Phosphatidylglycerol (14-methyl-hexadecanoyl, anteiso-C17) + hydrogenphosphate  (cytosol)
   Genes: ((g.2094.peg.3740)) or ((g.2094.peg.1789))
   MetaNetX MNXR28723

100. anteisoheptadecanoyl-CDPdiacylglycerol-serine O-phosphatidyltransferase, EC 2.7.8.8
   CDP-1,2-dianteisoheptadecanoylglycerol (14-methyl-hexadecanoyl, anteiso-C17) + L-serine => CMP + proton + Phosphatidylserine (14-methyl-hexadecanoyl, anteiso-C17)  (cytosol)
   Genes: g.2094.peg.3449
   MetaNetX MNXR28684

101. anteisoheptadecanoyl-phosphatidylserine decarboxylase, EC 4.1.1.65
   proton + Phosphatidylserine (14-methyl-hexadecanoyl, anteiso-C17) => Carbon dioxide + Phosphatidylethanolamine (14-methyl-hexadecanoyl, anteiso-C17)  (cytosol)
   Genes: g.2094.peg.3045
   MetaNetX MNXR28690

102. isotetradecanoyl-glycerol-3-phosphate O-acyltransferase, EC 2.3.1.15
   Glycerol 3-phosphate + proton + fa1coa,Iso-C14:0 CoA Isotetradecanoyl-CoA => 1-isotetradecanoyl-sn-glycerol 3-phosphate (12-methyl-tridecanoyl, iso-C14) + Coenzyme A  (cytosol)
   Genes: ((g.2094.peg.2641)) or ((g.2094.peg.813) and (g.2094.peg.985))
   MetaNetX MNXR28664

103. isotetradecanoyl-1-acylglycerol-3-phosphate O-acyltransferase, EC 2.3.1.51
   1-isotetradecanoyl-sn-glycerol 3-phosphate (12-methyl-tridecanoyl, iso-C14) + fa1coa,Iso-C14:0 CoA Isotetradecanoyl-CoA => Coenzyme A + proton + 1,2-diisotetradecanoyl-sn-glycerol 3-phosphate (12-methyl-tridecanoyl, iso-C14)  (cytosol)
   Genes: g.2094.peg.538
   MetaNetX MNXR28673

104. isotetradecanoyl-phosphatidate cytidylyltransferase, EC 2.7.7.41
   CTP + proton + 1,2-diisotetradecanoyl-sn-glycerol 3-phosphate (12-methyl-tridecanoyl, iso-C14) => CDP-1,2-diisotetradecanoylglycerol (12-methyl-tridecanoyl, iso-C14) + Diphosphate  (cytosol)
   Genes: g.2094.peg.2873
   MetaNetX MNXR80503

105. isotetradecanoyl-CDPdiacylglycerolsn-glycerol-3-phosphate 3-phosphatidyltransferase, EC 2.7.8.5
   CDP-1,2-diisotetradecanoylglycerol (12-methyl-tridecanoyl, iso-C14) + Glycerol 3-phosphate => CMP + proton + Phosphatidylglycerophosphate (12-methyltridecanoyl, iso-C14)  (cytosol)
   Genes: g.2094.peg.3693
   MetaNetX MNXR28718

106. isotetradecanoyl-Phosphatidylglycerophosphate phosphohydrolase, EC 3.1.3.27
   Water + Phosphatidylglycerophosphate (12-methyltridecanoyl, iso-C14) => Phosphatidylglycerol (12-methyltridecanoyl, iso-C14) + hydrogenphosphate  (cytosol)
   Genes: ((g.2094.peg.3740)) or ((g.2094.peg.1789))
   MetaNetX MNXR28724

107. isotetradecanoyl-CDPdiacylglycerol-serine O-phosphatidyltransferase, EC 2.7.8.8
   CDP-1,2-diisotetradecanoylglycerol (12-methyl-tridecanoyl, iso-C14) + L-serine => CMP + proton + Phosphatidylserine (12-methyl-tridecanoyl, iso-C14)  (cytosol)
   Genes: g.2094.peg.3449
   MetaNetX MNXR28685

108. isotetradecanoyl-phosphatidylserine decarboxylase, EC 4.1.1.65
   proton + Phosphatidylserine (12-methyl-tridecanoyl, iso-C14) => Carbon dioxide + Phosphatidylethanolamine (12-methyl-tridecanoyl, iso-C14)  (cytosol)
   Genes: g.2094.peg.3045
   MetaNetX MNXR28691

109. isopentadecanoyl-glycerol-3-phosphate O-acyltransferase, EC 2.3.1.15
   Glycerol 3-phosphate + proton + fa3coa,Iso-C15:0 CoA Isopentadecanoyl-CoA => 1-isopentadecanoyl-sn-glycerol 3-phosphate (13-methyl-tetradecanoyl, iso-C15) + Coenzyme A  (cytosol)
   Genes: ((g.2094.peg.2641)) or ((g.2094.peg.985) and (g.2094.peg.813))
   MetaNetX MNXR28665

110. isopentadecanoyl-1-acylglycerol-3-phosphate O-acyltransferase, EC 2.3.1.51
   1-isopentadecanoyl-sn-glycerol 3-phosphate (13-methyl-tetradecanoyl, iso-C15) + fa3coa,Iso-C15:0 CoA Isopentadecanoyl-CoA => Coenzyme A + proton + 1,2-diisopentadecanoyl-sn-glycerol 3-phosphate (13-methyl-tetradecanoyl, iso-C15)  (cytosol)
   Genes: g.2094.peg.538
   MetaNetX MNXR28674

111. isopentadecanoyl-phosphatidate cytidylyltransferase, EC 2.7.7.41
   CTP + proton + 1,2-diisopentadecanoyl-sn-glycerol 3-phosphate (13-methyl-tetradecanoyl, iso-C15) => CDP-1,2-diisopentadecanoylglycerol (13-methyl-tetradecanoyl, iso-C15) + Diphosphate  (cytosol)
   Genes: g.2094.peg.2873
   MetaNetX MNXR80504

112. isopentadecanoyl-CDPdiacylglycerolsn-glycerol-3-phosphate 3-phosphatidyltransferase, EC 2.7.8.5
   CDP-1,2-diisopentadecanoylglycerol (13-methyl-tetradecanoyl, iso-C15) + Glycerol 3-phosphate => CMP + proton + Phosphatidylglycerophosphate (13-methyltetradecanoyl, iso-C15)  (cytosol)
   Genes: g.2094.peg.3693
   MetaNetX MNXR28719

113. isopentadecanoyl-Phosphatidylglycerophosphate phosphohydrolase, EC 3.1.3.27
   Water + Phosphatidylglycerophosphate (13-methyltetradecanoyl, iso-C15) => Phosphatidylglycerol (13-methyltetradecanoyl, iso-C15) + hydrogenphosphate  (cytosol)
   Genes: ((g.2094.peg.3740)) or ((g.2094.peg.1789))
   MetaNetX MNXR28725

114. isopentadecanoyl-CDPdiacylglycerol-serine O-phosphatidyltransferase, EC 2.7.8.8
   CDP-1,2-diisopentadecanoylglycerol (13-methyl-tetradecanoyl, iso-C15) + L-serine => CMP + proton + Phosphatidylserine (13-methyl-tetradecanoyl, iso-C15)  (cytosol)
   Genes: g.2094.peg.3449
   MetaNetX MNXR28686

115. isopentadecanoyl-phosphatidylserine decarboxylase, EC 4.1.1.65
   proton + Phosphatidylserine (13-methyl-tetradecanoyl, iso-C15) => Carbon dioxide + Phosphatidylethanolamine (13-methyl-tetradecanoyl, iso-C15)  (cytosol)
   Genes: g.2094.peg.3045
   MetaNetX MNXR28692

116. isohexadecanoyl-glycerol-3-phosphate O-acyltransferase, EC 2.3.1.15
   Glycerol 3-phosphate + proton + fa6coa,Iso-C16:0 CoA Isohexadecanoyl-CoA => 1-isohexadecanoyl-sn-glycerol 3-phosphate (14-methyl-pentadecanoyl, iso-C16) + Coenzyme A  (cytosol)
   Genes: ((g.2094.peg.2641)) or ((g.2094.peg.813) and (g.2094.peg.985))
   MetaNetX MNXR28667

117. isohexadecanoyl-1-acylglycerol-3-phosphate O-acyltransferase, EC 2.3.1.51
   1-isohexadecanoyl-sn-glycerol 3-phosphate (14-methyl-pentadecanoyl, iso-C16) + fa6coa,Iso-C16:0 CoA Isohexadecanoyl-CoA => Coenzyme A + proton + 1,2-diisohexadecanoyl-sn-glycerol 3-phosphate (14-methyl-pentadecanoyl, iso-C16)  (cytosol)
   Genes: g.2094.peg.538
   MetaNetX MNXR28676

118. isohexadecanoyl-phosphatidate cytidylyltransferase, EC 2.7.7.41
   CTP + proton + 1,2-diisohexadecanoyl-sn-glycerol 3-phosphate (14-methyl-pentadecanoyl, iso-C16) => CDP-1,2-diisohexadecanoylglycerol (14-methyl-pentadecanoyl, iso-C16) + Diphosphate  (cytosol)
   Genes: g.2094.peg.2873
   MetaNetX MNXR80506

119. isohexadecanoyl-CDPdiacylglycerolsn-glycerol-3-phosphate 3-phosphatidyltransferase, EC 2.7.8.5
   CDP-1,2-diisohexadecanoylglycerol (14-methyl-pentadecanoyl, iso-C16) + Glycerol 3-phosphate => CMP + proton + Phosphatidylglycerophosphate (14-methylpentadecanoyl, iso-C16)  (cytosol)
   Genes: g.2094.peg.3693
   MetaNetX MNXR28721

120. isohexadecanoyl-Phosphatidylglycerophosphate phosphohydrolase, EC 3.1.3.27
   Water + Phosphatidylglycerophosphate (14-methylpentadecanoyl, iso-C16) => Phosphatidylglycerol (14-methylpentadecanoyl, iso-C16) + hydrogenphosphate  (cytosol)
   Genes: ((g.2094.peg.3740)) or ((g.2094.peg.1789))
   MetaNetX MNXR28727

121. isohexadecanoyl-CDPdiacylglycerol-serine O-phosphatidyltransferase, EC 2.7.8.8
   CDP-1,2-diisohexadecanoylglycerol (14-methyl-pentadecanoyl, iso-C16) + L-serine => CMP + proton + Phosphatidylserine (14-methyl-pentadecanoyl, iso-C16)  (cytosol)
   Genes: g.2094.peg.3449
   MetaNetX MNXR28688

122. isohexadecanoyl-phosphatidylserine decarboxylase, EC 4.1.1.65
   proton + Phosphatidylserine (14-methyl-pentadecanoyl, iso-C16) => Carbon dioxide + Phosphatidylethanolamine (14-methyl-pentadecanoyl, iso-C16)  (cytosol)
   Genes: g.2094.peg.3045
   MetaNetX MNXR28694

123. isoheptadecanoyl-glycerol-3-phosphate O-acyltransferase, EC 2.3.1.15
   Glycerol 3-phosphate + fa11coa, Iso-C17:0 CoA Isoheptadecanoyl-CoA => 1-isoheptadecanoyl-sn-glycerol 3-phosphate (15-methyl-hexadecanoyl, iso-C17) + Coenzyme A  (cytosol)
   Genes: ((g.2094.peg.2641)) or ((g.2094.peg.813) and (g.2094.peg.985))
   MetaNetX MNXR28662

124. isoheptadecanoyl-1-acylglycerol-3-phosphate O-acyltransferase, EC 2.3.1.51
   1-isoheptadecanoyl-sn-glycerol 3-phosphate (15-methyl-hexadecanoyl, iso-C17) + fa11coa, Iso-C17:0 CoA Isoheptadecanoyl-CoA => Coenzyme A + 1,2-diisoheptadecanoyl-sn-glycerol 3-phosphate (15-methyl-hexadecanoyl, iso-C17)  (cytosol)
   Genes: g.2094.peg.538
   MetaNetX MNXR28672

125. isoheptadecanoyl-phosphatidate cytidylyltransferase, EC 2.7.7.41
   CTP + proton + 1,2-diisoheptadecanoyl-sn-glycerol 3-phosphate (15-methyl-hexadecanoyl, iso-C17) => CDP-1,2-diisoheptadecanoylglycerol (15-methyl-hexadecanoyl, iso-C17) + Diphosphate  (cytosol)
   Genes: g.2094.peg.2873
   MetaNetX MNXR80501

126. isoheptadecanoyl-CDPdiacylglycerolsn-glycerol-3-phosphate 3-phosphatidyltransferase, EC 2.7.8.5
   CDP-1,2-diisoheptadecanoylglycerol (15-methyl-hexadecanoyl, iso-C17) + Glycerol 3-phosphate => CMP + proton + Phosphatidylglycerophosphate (15-methyl-hexadecanoyl, iso-C17)  (cytosol)
   Genes: g.2094.peg.3693
   MetaNetX MNXR28716

127. isoheptadecanoyl-Phosphatidylglycerophosphate phosphohydrolase, EC 3.1.3.27
   Water + Phosphatidylglycerophosphate (15-methyl-hexadecanoyl, iso-C17) => Phosphatidylglycerol (15-methyl-hexadecanoyl, iso-C17) + hydrogenphosphate  (cytosol)
   Genes: ((g.2094.peg.3740)) or ((g.2094.peg.1789))
   MetaNetX MNXR28722

128. isoheptadecanoyl-CDPdiacylglycerol-serine O-phosphatidyltransferase, EC 2.7.8.8
   CDP-1,2-diisoheptadecanoylglycerol (15-methyl-hexadecanoyl, iso-C17) + L-serine => CMP + proton + Phosphatidylserine (15-methyl-hexadecanoyl, iso-C17)  (cytosol)
   Genes: g.2094.peg.3449
   MetaNetX MNXR28683

129. isoheptadecanoyl-phosphatidylserine decarboxylase, EC 4.1.1.65
   proton + Phosphatidylserine (15-methyl-hexadecanoyl, iso-C17) => Carbon dioxide + Phosphatidylethanolamine (15-methyl-hexadecanoyl, iso-C17)  (cytosol)
   Genes: g.2094.peg.3045
   MetaNetX MNXR28689

130. Glycerol-3-Phosphate Dehydrogenase (NAD), EC 1.1.1.94
   Glycerol 3-phosphate + Nicotinamide adenine dinucleotide <=> Dihydroxyacetone phosphate + proton + Nicotinamide adenine dinucleotide - reduced  (cytosol)
   Genes: ((g.2094.peg.2814)) or ((g.2094.peg.2814))
   MetaNetX MNXR2438

131. Alkaline Phosphatase, EC 3.1.3.1
   Dihydroxyacetone phosphate + Water => glycerone + hydrogenphosphate  (cytosol)
   Genes: g.2094.peg.802
   MetaNetX MNXR662

132. glycerol-3-phosphate dehydrogenase (NADP), EC 1.1.1.94
   Glycerol 3-phosphate + Nicotinamide adenine dinucleotide phosphate => Dihydroxyacetone phosphate + proton + Nicotinamide adenine dinucleotide phosphate - reduced  (cytosol)
   Genes: ((g.2094.peg.2814)) or ((g.2094.peg.2814))
   Rhea 11099; KEGG R00844; MetaNetX MNXR99877

133. glycerol-3-phosphate dehydrogenase (ubiquinone-8), EC 1.1.99.5
   Glycerol 3-phosphate + Ubiquinone-8 => Dihydroxyacetone phosphate + Ubiquinol-8  (cytosol)
   Genes: ((g.2094.peg.4362)) or ((g.2094.peg.1187) and (g.2094.peg.1779))
   MetaNetX MNXR69074

134. glycerol-3-phosphate dehydrogenase (menaquinone-8), EC 1.1.99.5
   Glycerol 3-phosphate + Menaquinone 8 => Dihydroxyacetone phosphate + Menaquinol 8  (cytosol)
   Genes: ((g.2094.peg.4362)) or ((g.2094.peg.1779) and (g.2094.peg.1187))
   MetaNetX MNXR26706

135. glycerol-3-phosphate dehydrogenase (demethylmenaquinone-8), EC 1.1.99.5
   2-Demethylmenaquinone 8 + Glycerol 3-phosphate => 2-Demethylmenaquinol 8 + Dihydroxyacetone phosphate  (cytosol)
   Genes: ((g.2094.peg.4362)) or ((g.2094.peg.1779) and (g.2094.peg.1187))
   MetaNetX MNXR69075

136. glycerol 3 phosphate dehydrogenase FAD irreversible
   Flavin adenine dinucleotide oxidized + Glycerol 3-phosphate => Dihydroxyacetone phosphate + Flavin adenine dinucleotide reduced  (cytosol)
   Genes: ((g.2094.peg.1187)) or ((g.2094.peg.4362)) or ((g.2094.peg.1779))

137. Phosphatidylserine syntase (n-C14:0), EC 2.7.8.8
   CDP-1,2-ditetradecanoylglycerol + L-serine => CMP + proton + phosphatidylserine (ditetradecanoyl, n-C14:0)  (cytosol)
   Genes: g.2094.peg.3449
   MetaNetX MNXR69813

138. Phosphatidylserine decarboxylase (n-C14:0), EC 4.1.1.65
   proton + phosphatidylserine (ditetradecanoyl, n-C14:0) => Carbon dioxide + phosphatidylethanolamine (ditetradecanoyl, n-C14:0)  (cytosol)
   Genes: g.2094.peg.3045
   MetaNetX MNXR69802

139. 6-carboxyhexanoate-CoA ligase, EC 6.2.1.14
   ATP + Coenzyme A + Pimelate => AMP + Pimeloyl-CoA + Diphosphate  (cytosol)
   MetaNetX MNXR1141

140. diacylglycerol kinase (n-C12:0), EC 2.7.1.107
   1,2-Diacyl-sn-glycerol (didodecanoyl, n-C12:0) + ATP => ADP + proton + 1,2-didodecanoyl-sn-glycerol 3-phosphate  (cytosol)
   Genes: g.2094.peg.2463
   MetaNetX MNXR94179

141. diacylglycerol kinase (n-C14:0), EC 2.7.1.107
   1,2-Diacyl-sn-glycerol (ditetradecanoyl, n-C14:0) + ATP => ADP + proton + 1,2-ditetradecanoyl-sn-glycerol 3-phosphate  (cytosol)
   Genes: g.2094.peg.2463
   MetaNetX MNXR94180

142. diacylglycerol kinase (n-C14:1), EC 2.7.1.107
   1,2-Diacyl-sn-glycerol (ditetradec-7-enoyl, n-C14:1) + ATP => ADP + proton + 1,2-ditetradec-7-enoyl-sn-glycerol 3-phosphate  (cytosol)
   Genes: g.2094.peg.2463
   MetaNetX MNXR94181

143. diacylglycerol kinase (n-C16:0), EC 2.7.1.107
   1,2-Diacyl-sn-glycerol (dihexadecanoyl, n-C16:0) + ATP => ADP + proton + 1,2-dihexadecanoyl-sn-glycerol 3-phosphate  (cytosol)
   Genes: g.2094.peg.2463
   MetaNetX MNXR82117

144. diacylglycerol kinase (n-C16:1), EC 2.7.1.107
   1,2-Diacyl-sn-glycerol (dihexadec-9-enoyl, n-C16:1) + ATP => ADP + proton + 1,2-dihexadec-9-enoyl-sn-glycerol 3-phosphate  (cytosol)
   Genes: g.2094.peg.2463
   MetaNetX MNXR94182

145. diacylglycerol kinase (n-C18:0), EC 2.7.1.107
   1,2-Diacyl-sn-glycerol (dioctadecanoyl, n-C18:0) + ATP => ADP + proton + 1,2-dioctadecanoyl-sn-glycerol 3-phosphate  (cytosol)
   Genes: g.2094.peg.2463
   MetaNetX MNXR94183

146. diacylglycerol kinase (n-C18:1), EC 2.7.1.107
   1,2-Diacyl-sn-glycerol (dioctadec-11-enoyl, n-C18:1) + ATP => ADP + proton + 1,2-dioctadec-11-enoyl-sn-glycerol 3-phosphate  (cytosol)
   Genes: g.2094.peg.2463
   MetaNetX MNXR94184

147. Glycerophosphodiester Phosphodiesterase (Glycerophosphocholine), EC 3.1.4.2, 3.1.4.46
   sn-Glycero-3-phosphocholine + Water => Choline + Glycerol 3-phosphate + proton  (cytosol)
   Genes: ((g.2094.peg.1822 or g.2094.peg.2811)) or ((g.2094.peg.1650))
   Rhea 16064; KEGG R01030; MetaNetX MNXR100410

148. anteisoheptadecanoyl-Diacylglycerol kinase, EC 2.7.1.107
   1,2-Dianteisoheptadecanoyl-sn-glycerol + ATP => ADP + proton + 1,2-dianteisoheptadecanoyl-sn-glycerol 3-phosphate (14-methyl-hexadecanoyl, anteiso-C17)  (cytosol)
   Genes: g.2094.peg.2463
   MetaNetX MNXR28711

149. anteisopentadecanoyl-Diacylglycerol kinase, EC 2.7.1.107
   1,2-Dianteisopentadecanoyl-sn-glycerol + ATP => ADP + proton + 1,2-dianteisopentadecanoyl-sn-glycerol 3-phosphate (12-methyl-tetradecanoyl, anteiso-C15)  (cytosol)
   Genes: g.2094.peg.2463
   MetaNetX MNXR28714

150. isoheptadecanoyl-Diacylglycerol kinase, EC 2.7.1.107
   1,2-Diisoheptadecanoyl-sn-glycerol + ATP => ADP + proton + 1,2-diisoheptadecanoyl-sn-glycerol 3-phosphate (15-methyl-hexadecanoyl, iso-C17)  (cytosol)
   Genes: g.2094.peg.2463
   MetaNetX MNXR28710

151. isohexadecanoyl-Diacylglycerol kinase, EC 2.7.1.107
   1,2-Diisohexadecanoyl-sn-glycerol + ATP => ADP + proton + 1,2-diisohexadecanoyl-sn-glycerol 3-phosphate (14-methyl-pentadecanoyl, iso-C16)  (cytosol)
   Genes: g.2094.peg.2463
   MetaNetX MNXR28715

152. isopentadecanoyl-Diacylglycerol kinase, EC 2.7.1.107
   1,2-Diisopentadecanoyl-sn-glycerol + ATP => ADP + proton + 1,2-diisopentadecanoyl-sn-glycerol 3-phosphate (13-methyl-tetradecanoyl, iso-C15)  (cytosol)
   Genes: g.2094.peg.2463
   MetaNetX MNXR28713

153. isotetradecanoyl-Diacylglycerol kinase, EC 2.7.1.107
   1,2-Diisotetradecanoyl-sn-glycerol + ATP => ADP + proton + 1,2-diisotetradecanoyl-sn-glycerol 3-phosphate (12-methyl-tridecanoyl, iso-C14)  (cytosol)
   Genes: g.2094.peg.2463
   MetaNetX MNXR28712

154. Lysophospholipase L1 (2-acylglycerophosphoethanolamine, n-C12:0), EC 3.1.1.5
   1-Acyl-sn-glycero-3-phosphoethanolamine (n-C12:0) + Water => laurate + sn-Glycero-3-phosphoethanolamine + proton  (cytosol)
   Genes: g.2094.peg.1115
   MetaNetX MNXR94194

155. Glycerophosphodiester phosphodiesterase (Glycerophosphoethanolamine), EC 3.1.4.46
   sn-Glycero-3-phosphoethanolamine + Water => Ethanolamine + Glycerol 3-phosphate + proton  (cytosol)
   Genes: ((g.2094.peg.1822 or g.2094.peg.2811)) or ((g.2094.peg.1650))
   MetaNetX MNXR2803

156. Lysophospholipase L1 (2-acylglycerophosphoethanolamine, n-C14:0), EC 3.1.1.5
   1-Acyl-sn-glycero-3-phosphoethanolamine (n-C14:0) + Water => sn-Glycero-3-phosphoethanolamine + proton + tetradecanoate (n-C14:0)  (cytosol)
   Genes: g.2094.peg.1115
   MetaNetX MNXR3277

157. Lysophospholipase L1 (2-acylglycerophosphoethanolamine, n-C14:1), EC 3.1.1.5
   1-Acyl-sn-glycero-3-phosphoethanolamine (n-C14:1) + Water => sn-Glycero-3-phosphoethanolamine + proton + tetradecenoate (n-C14:1)  (cytosol)
   Genes: g.2094.peg.1115
   MetaNetX MNXR94195

158. Lysophospholipase L1 (2-acylglycerophosphoethanolamine, n-C16:0), EC 3.1.1.5
   1-Acyl-sn-glycero-3-phosphoethanolamine (n-C16:0) + Water => sn-Glycero-3-phosphoethanolamine + proton + Hexadecanoate (n-C16:0)  (cytosol)
   Genes: g.2094.peg.1115
   MetaNetX MNXR3279

159. Lysophospholipase L1 (2-acylglycerophosphoethanolamine, n-C16:1), EC 3.1.1.5
   1-Acyl-sn-glycero-3-phosphoethanolamine (n-C16:1) + Water => sn-Glycero-3-phosphoethanolamine + proton + Hexadecenoate (n-C16:1)  (cytosol)
   Genes: g.2094.peg.1115
   MetaNetX MNXR94196

160. Lysophospholipase L1 (2-acylglycerophosphoethanolamine, n-C18:0), EC 3.1.1.5
   1-Acyl-sn-glycero-3-phosphoethanolamine (n-C18:0) + Water => sn-Glycero-3-phosphoethanolamine + proton + octadecanoate (n-C18:0)  (cytosol)
   Genes: g.2094.peg.1115
   MetaNetX MNXR80382

161. Lysophospholipase L1 (2-acylglycerophosphoethanolamine, n-C18:1), EC 3.1.1.5
   1-Acyl-sn-glycero-3-phosphoethanolamine (n-C18:1) + Water => sn-Glycero-3-phosphoethanolamine + proton + octadecenoate (n-C18:1)  (cytosol)
   Genes: g.2094.peg.1115
   MetaNetX MNXR80383

162. Lysophospholipase L1 (2-acylglycerophosphoglycerol, n-C12:0), EC 3.1.1.5
   1-Acyl-sn-glycero-3-phosphoglycerol (n-C12:0) + Water => laurate + Glycerophosphoglycerol + proton  (cytosol)
   Genes: g.2094.peg.1115
   MetaNetX MNXR94197

163. Glycerophosphodiester phosphodiesterase (Glycerophosphoglycerol), EC 3.1.4.46
   Glycerophosphoglycerol + Water => Glycerol 3-phosphate + Glycerol + proton  (cytosol)
   Genes: ((g.2094.peg.2811 or g.2094.peg.1822)) or ((g.2094.peg.1650))
   MetaNetX MNXR69183

164. Lysophospholipase L1 (2-acylglycerophosphoglycerol, n-C14:0), EC 3.1.1.5
   1-Acyl-sn-glycero-3-phosphoglycerol (n-C14:0) + Water => Glycerophosphoglycerol + proton + tetradecanoate (n-C14:0)  (cytosol)
   Genes: g.2094.peg.1115
   MetaNetX MNXR94198

165. Lysophospholipase L1 (2-acylglycerophosphoglycerol, n-C14:1), EC 3.1.1.5
   1-Acyl-sn-glycero-3-phosphoglycerol (n-C14:1) + Water => Glycerophosphoglycerol + proton + tetradecenoate (n-C14:1)  (cytosol)
   Genes: g.2094.peg.1115
   MetaNetX MNXR94199

166. Lysophospholipase L1 (2-acylglycerophosphoglycerol, n-C16:0), EC 3.1.1.5
   1-Acyl-sn-glycero-3-phosphoglycerol (n-C16:0) + Water => Glycerophosphoglycerol + proton + Hexadecanoate (n-C16:0)  (cytosol)
   Genes: g.2094.peg.1115
   MetaNetX MNXR94200

167. Lysophospholipase L1 (2-acylglycerophosphoglycerol, n-C16:1), EC 3.1.1.5
   1-Acyl-sn-glycero-3-phosphoglycerol (n-C16:1) + Water => Glycerophosphoglycerol + proton + Hexadecenoate (n-C16:1)  (cytosol)
   Genes: g.2094.peg.1115
   MetaNetX MNXR94201

168. Lysophospholipase L1 (2-acylglycerophosphoglycerol, n-C18:0), EC 3.1.1.5
   1-Acyl-sn-glycero-3-phosphoglycerol (n-C18:0) + Water => Glycerophosphoglycerol + proton + octadecanoate (n-C18:0)  (cytosol)
   Genes: g.2094.peg.1115
   MetaNetX MNXR94202

169. Lysophospholipase L1 (2-acylglycerophosphoglycerol, n-C18:1), EC 3.1.1.5
   1-Acyl-sn-glycero-3-phosphoglycerol (n-C18:1) + Water => Glycerophosphoglycerol + proton + octadecenoate (n-C18:1)  (cytosol)
   Genes: g.2094.peg.1115
   MetaNetX MNXR69346

170. Lysophospholipase L2 (2-acylglycerophosphotidate, n-C12:0), EC 3.1.1.5
   2-dodecanoyl-sn-glycerol 3-phosphate + Water => laurate + Glycerol 3-phosphate + 2 proton  (cytosol)
   Genes: g.2094.peg.1115
   MetaNetX MNXR69347

171. Lysophospholipase L2 (2-acylglycerophosphotidate, n-C14:0), EC 3.1.1.5
   2-tetradecanoyl-sn-glycerol 3-phosphate + Water => Glycerol 3-phosphate + 2 proton + tetradecanoate (n-C14:0)  (cytosol)
   Genes: g.2094.peg.1115
   MetaNetX MNXR69348

172. Lysophospholipase L2 (2-acylglycerophosphotidate, n-C14:1), EC 3.1.1.5
   2-tetradec-7-enoyl-sn-glycerol 3-phosphate + Water => Glycerol 3-phosphate + 2 proton + tetradecenoate (n-C14:1)  (cytosol)
   Genes: g.2094.peg.1115
   MetaNetX MNXR69349

173. Lysophospholipase L2 (2-acylglycerophosphotidate, n-C16:0), EC 3.1.1.5
   2-hexadecanoyl-sn-glycerol 3-phosphate + Water => Glycerol 3-phosphate + 2 proton + Hexadecanoate (n-C16:0)  (cytosol)
   Genes: g.2094.peg.1115
   MetaNetX MNXR83224

174. Lysophospholipase L2 (2-acylglycerophosphotidate, n-C16:1), EC 3.1.1.5
   2-hexadec-9-enoyl-sn-glycerol 3-phosphate + Water => Glycerol 3-phosphate + 2 proton + Hexadecenoate (n-C16:1)  (cytosol)
   Genes: g.2094.peg.1115
   MetaNetX MNXR80385

175. Lysophospholipase L2 (2-acylglycerophosphotidate, n-C18:0), EC 3.1.1.5
   2-octadecanoyl-sn-glycerol 3-phosphate + Water => Glycerol 3-phosphate + 2 proton + octadecanoate (n-C18:0)  (cytosol)
   Genes: g.2094.peg.1115
   MetaNetX MNXR83225

176. Lysophospholipase L2 (2-acylglycerophosphotidate, n-C18:1), EC 3.1.1.5
   2-octadec-11-enoyl-sn-glycerol 3-phosphate + Water => Glycerol 3-phosphate + 2 proton + octadecenoate (n-C18:1)  (cytosol)
   Genes: g.2094.peg.1115
   MetaNetX MNXR69352

177. Lysophospholipase L2 (2-acylglycerophosphoethanolamine, n-C12:0), EC 3.1.1.5
   2-Acyl-sn-glycero-3-phosphoethanolamine (n-C12:0) + Water => laurate + sn-Glycero-3-phosphoethanolamine + proton  (cytosol)
   Genes: g.2094.peg.1115
   MetaNetX MNXR94217

178. Lysophospholipase L2 (2-acylglycerophosphoethanolamine, n-C14:0), EC 3.1.1.5
   2-Acyl-sn-glycero-3-phosphoethanolamine (n-C14:0) + Water => sn-Glycero-3-phosphoethanolamine + proton + tetradecanoate (n-C14:0)  (cytosol)
   Genes: g.2094.peg.1115
   MetaNetX MNXR3312

179. Lysophospholipase L2 (2-acylglycerophosphoethanolamine, n-C14:1), EC 3.1.1.5
   2-Acyl-sn-glycero-3-phosphoethanolamine (n-C14:1) + Water => sn-Glycero-3-phosphoethanolamine + proton + tetradecenoate (n-C14:1)  (cytosol)
   Genes: g.2094.peg.1115
   MetaNetX MNXR94218

180. Lysophospholipase L2 (2-acylglycerophosphoethanolamine, n-C16:0), EC 3.1.1.5
   2-Acyl-sn-glycero-3-phosphoethanolamine (n-C16:0) + Water => sn-Glycero-3-phosphoethanolamine + proton + Hexadecanoate (n-C16:0)  (cytosol)
   Genes: g.2094.peg.1115
   MetaNetX MNXR69370

181. Lysophospholipase L2 (2-acylglycerophosphoethanolamine, n-C16:1), EC 3.1.1.5
   2-Acyl-sn-glycero-3-phosphoethanolamine (n-C16:1) + Water => sn-Glycero-3-phosphoethanolamine + proton + Hexadecenoate (n-C16:1)  (cytosol)
   Genes: g.2094.peg.1115
   MetaNetX MNXR94219

182. Lysophospholipase L2 (2-acylglycerophosphoethanolamine, n-C18:0), EC 3.1.1.5
   2-Acyl-sn-glycero-3-phosphoethanolamine (n-C18:0) + Water => sn-Glycero-3-phosphoethanolamine + proton + octadecanoate (n-C18:0)  (cytosol)
   Genes: g.2094.peg.1115
   MetaNetX MNXR69371

183. Lysophospholipase L2 (2-acylglycerophosphoethanolamine, n-C18:1), EC 3.1.1.5
   2-Acyl-sn-glycero-3-phosphoethanolamine (n-C18:1) + Water => sn-Glycero-3-phosphoethanolamine + proton + octadecenoate (n-C18:1)  (cytosol)
   Genes: g.2094.peg.1115
   MetaNetX MNXR94220

184. Lysophospholipase L2 (2-acylglycerophosphoglycerol, n-C12:0), EC 3.1.1.5
   2-Acyl-sn-glycero-3-phosphoglycerol (n-C12:0) + Water => laurate + Glycerophosphoglycerol + proton  (cytosol)
   Genes: g.2094.peg.1115
   MetaNetX MNXR94221

185. Lysophospholipase L2 (2-acylglycerophosphoglycerol, n-C14:0), EC 3.1.1.5
   2-Acyl-sn-glycero-3-phosphoglycerol (n-C14:0) + Water => Glycerophosphoglycerol + proton + tetradecanoate (n-C14:0)  (cytosol)
   Genes: g.2094.peg.1115
   MetaNetX MNXR94222

186. Lysophospholipase L2 (2-acylglycerophosphoglycerol, n-C14:1), EC 3.1.1.5
   2-Acyl-sn-glycero-3-phosphoglycerol (n-C14:1) + Water => Glycerophosphoglycerol + proton + tetradecenoate (n-C14:1)  (cytosol)
   Genes: g.2094.peg.1115
   MetaNetX MNXR94223

187. Lysophospholipase L2 (2-acylglycerophosphoglycerol, n-C16:0), EC 3.1.1.5
   2-Acyl-sn-glycero-3-phosphoglycerol (n-C16:0) + Water => Glycerophosphoglycerol + proton + Hexadecanoate (n-C16:0)  (cytosol)
   Genes: g.2094.peg.1115
   MetaNetX MNXR94224

188. Lysophospholipase L2 (2-acylglycerophosphoglycerol, n-C16:1), EC 3.1.1.5
   2-Acyl-sn-glycero-3-phosphoglycerol (n-C16:1) + Water => Glycerophosphoglycerol + proton + Hexadecenoate (n-C16:1)  (cytosol)
   Genes: g.2094.peg.1115
   MetaNetX MNXR94225

189. Lysophospholipase L2 (2-acylglycerophosphoglycerol, n-C18:0), EC 3.1.1.5
   2-Acyl-sn-glycero-3-phosphoglycerol (n-C18:0) + Water => Glycerophosphoglycerol + proton + octadecanoate (n-C18:0)  (cytosol)
   Genes: g.2094.peg.1115
   MetaNetX MNXR94226

190. Lysophospholipase L2 (2-acylglycerophosphoglycerol, n-C18:1), EC 3.1.1.5
   2-Acyl-sn-glycero-3-phosphoglycerol (n-C18:1) + Water => Glycerophosphoglycerol + proton + octadecenoate (n-C18:1)  (cytosol)
   Genes: g.2094.peg.1115
   MetaNetX MNXR94227

191. Phosphoethanolamine Cytidyltransferase, EC 2.7.7.14
   CTP + O-phosphonatoethanaminium(1-) + proton => CDP-ethanolamine(1-) + Diphosphate  (cytosol)
   Genes: g.2094.peg.1652
   Rhea 24595; KEGG R02038; MetaNetX MNXR102498